Pathway: Biosynthesis of various plant secondary metabolites - Rhizobium sp. S41
KEGG pathway rhv00999
Organism: Rhizobium sp. S41 (Prokaryotes > Bacteria > Alphaproteobacteria > Rhizobium)
The steps and any description are KEGG's general ones. This genome's genes are matched to them by orthology.
Class: Metabolism > Biosynthesis of other secondary metabolites

[Reactions]
* L-Methionine => S-Adenosyl-L-methionine. Orthophosphate + Diphosphate + S-Adenosyl-L-methionine <=> ATP + L-Methionine + H2O (R00177, EC 2.5.1.6). Catalysed by S-adenosylmethionine synthetase: BA939_10485.
* cis-beta-D-Glucosyl-2-hydroxycinnamate => cis-2-Hydroxycinnamate. cis-beta-D-Glucosyl-2-hydroxycinnamate + H2O <=> cis-2-Hydroxycinnamate + D-Glucose (R04998, EC 3.2.1.21). Catalysed by beta-glucosidase: BA939_25675.
* 3-Dehydroshikimate => 3,5-Dehydroshikimate. 3-Dehydroshikimate + NADP+ <=> 3,5-Dehydroshikimate + NADPH + H+ (R12885, EC 1.1.1.25). Catalysed by shikimate dehydrogenase: BA939_08760.
